One subsystem of BiGGr 562_19202, a genome-scale metabolic model of Escherichia coli (genome 562.19202): 5 reactions and 4 genes.
The model file names no subsystems; reactions are grouped by the subsystem or pathway that their identifiers have in BiGG, VMH, KEGG or MetaCyc, so a group may be only a fragment of its pathway.

1. glycerate kinase, EC 2.7.1.31
   ATP(4-) + D-glycerate -> 3-phosphonato-D-glycerate(3-) + ADP(3-) + hydron  (cytosol)
   Genes: ABAFGPLL_03326

2. glyoxalate carboligase, EC 4.1.1.47
   2 glyoxylate + hydron -> 2-hydroxy-3-oxopropanoate + CO2  (cytosol)
   Genes: ABAFGPLL_03332

3. Glycolate dehydrogenase (NAD), EC 1.1.1.26, 1.1.1.29, 1.1.1.79
   glyoxylate + hydron + NADH(2-) -> glycolate + NAD(1-)  (cytosol)
   Genes: ABAFGPLL_00198 or ABAFGPLL_02830

4. Glycolate dehydrogenase (NADP), EC 1.1.1.79
   glyoxylate + hydron + NADPH(4-) -> glycolate + NADP(3-)  (cytosol)
   Genes: ABAFGPLL_02830 or ABAFGPLL_00198

5. Dehydroglycine Hydratase
   dehydroglycinate + H2O + hydron -> glyoxylate + ammonium  (cytosol)
   Genes: none (spontaneous)

Subsystem: Glyoxylate Metabolism